De Novo Triacylglycerol Biosynthesis TG(18:1(11Z)/22:6(4Z,7Z,10Z,13Z,16Z,19Z)/20:4(8Z,11Z,14Z,17Z)) (SMP0154975)

Organism: Bos taurus
Category: Metabolite Pathway / Metabolic
Propagated by homology from SMP0022133

Description
A triglyceride (TG, triacylglycerol, TAG, or triacylglyceride) is an ester derived from glycerol and three fatty acids. Triglycerides are the main constituents of body fat in humans and other animals, as well as vegetable fat. They are also present in the blood to enable the bidirectional transference of adipose fat and blood glucose from the liver, and are a major component of human skin oils. (Wikipedia) De novo biosynthesis of triglycerides is also known as the phosphatidic acid pathway, and it is mainly associated with the liver and adipose tissue. All membrane-localized enzymes are coloured dark green in the image. First, dihydroxyacetone phosphate (or glycerone phosphate) from glycolysis is used by the cytosolic enzyme glycerol-3-phosphate dehydrogenase [NAD(+)] to synthesize sn-glycerol 3-phosphate. Second, the mitochondrial outer membrane enzyme glycerol-3-phosphate acyltransferase esterifies an acyl-group to the sn-1 position of sn-glycerol 3-phosphate to form 1-acyl-sn-glycerol 3-phosphate (lysophosphatidic acid or LPA). The next three steps are localized to the endoplasmic reticulum membrane. The enzyme 1-acyl-sn-glycerol-3-phosphate acyltransferase converts LPA into phosphatidic acid (1,2-diacyl-sn-glycerol 3-phosphate) by esterifying an acyl-group to the sn-2 position of the glycerol backbone. Next, magnesium-dependent phosphatidate phosphatase catalyzes the conversion of phosphatidic acid into diacylglycerol. Last, the enzyme diacylglycerol O-acyltransferase synthesizes triacylglycerol from diacylglycerol and a fatty acyl-CoA.

Reactions among these elements
1. Dihydroxyacetone phosphate + NADH => Glycerol 3-phosphate + NAD; catalysed by Glycerol-3-phosphate dehydrogenase [NAD(+)], cytoplasmic (GPD1)
2. cis-Vaccenoyl-CoA + Glycerol 3-phosphate => Coenzyme A + LysoPA(18:1(11Z)/0:0); catalysed by Glycerol-3-phosphate acyltransferase (GNPAT), glycerol-3-phosphate acyltransferase
3. LysoPA(18:1(11Z)/0:0) + Docosahexaenoyl-CoA => Coenzyme A + PA(18:1(11Z)/22:6(4Z,7Z,10Z,13Z,16Z,19Z)); catalysed by 1-Acyl-sn-glycerol-3-phosphate acyltransferase (AGPAT1)
4. PA(18:1(11Z)/22:6(4Z,7Z,10Z,13Z,16Z,19Z)) + Water => DG(18:1(11Z)/22:6(4Z,7Z,10Z,13Z,16Z,19Z)/0:0) + Phosphate; catalysed by Phosphatidate phosphatase
5. DG(18:1(11Z)/22:6(4Z,7Z,10Z,13Z,16Z,19Z)/0:0) + Eicosatetraenoyl-CoA => TG(18:1(11Z)/22:6(4Z,7Z,10Z,13Z,16Z,19Z)/20:4(8Z,11Z,14Z,17Z)) + Coenzyme A; catalysed by Diacylglycerol O-acyltransferase

Proteins
Glycerol-3-phosphate dehydrogenase [NAD(+)], cytoplasmic (GPD1, Q5EA88)

Metabolites
cis-Vaccenoyl-CoA; Coenzyme A; DG(18:1(11Z)/22:6(4Z,7Z,10Z,13Z,16Z,19Z)/0:0); Dihydroxyacetone phosphate; Docosahexaenoyl-CoA; Eicosatetraenoyl-CoA; Glycerol 3-phosphate; Hydrogen Ion; LysoPA(18:1(11Z)/0:0); NAD; NADH; PA(18:1(11Z)/22:6(4Z,7Z,10Z,13Z,16Z,19Z)); Phosphate; TG(18:1(11Z)/22:6(4Z,7Z,10Z,13Z,16Z,19Z)/20:4(8Z,11Z,14Z,17Z)); Water

References
PMID 16305752, PMID 16276094, PMID 11860120, PMID 19393038, PMID 11827942, PMID 12077321